Nucleotide sugars metabolism in Cupriavidus necator H16
Subsystem of RehMBEL1391 (m-jahn/genome-scale-models), a genome-scale metabolic model of Cupriavidus necator H16. It holds 9 reactions and 13 genes.

- UTP + D-Glucose 1-phosphate -> UDP-glucose + Diphosphate in the cytosol. UTP-glucose-1-phosphate uridylyltransferase (irreversible) (EC 2.7.7.9), encoded by H16_A2752.
- UDP-glucose <-> UDP-D-galactose in the cytosol. UDP-glucose 4-epimerase (EC 5.1.3.2), encoded by H16_B0283 or H16_B0226.
- H2O + UDP-glucose + 2 NAD+ -> 2 Nicotinamide adenine dinucleotide -reduced + UDP-D-glucuronate + 3 H+ in the cytosol. UDPglucose 6-dehydrogenase (EC 1.1.1.22), encoded by H16_A0802.
- D-Glucose 1-phosphate + dTTP -> dTDP-glucose + Diphosphate in the cytosol. glucose-1-phosphate thymidylyltransferase (EC 2.7.7.33), encoded by H16_A2893.
- dTDP-glucose -> dTDP-4-dehydro-6-deoxy-alpha-Dglucose + H2O in the cytosol. dTDPglucose 4,6-dehydratase (EC 4.2.1.46), encoded by H16_B1642 or H16_A1851 or H16_A2909.
- dTDP-4-dehydro-6-deoxy-alpha-Dglucose -> dTDP-4-dehydro-6-deoxy-L-mannose in the cytosol. dTDP-4-dehydrorhamnose 3,5-epimerase (EC 5.1.3.13), encoded by H16_A1848 or H16_A2906.
- Nicotinamide adenine dinucleotide phosphate -reduced + dTDP-4-dehydro-6-deoxy-L-mannose + H+ -> dTDP-L-rhamnose + NADP+ in the cytosol. dTDP-4-dehydrorhamnose reductase (EC 1.1.1.133), encoded by H16_A1850 or H16_A2908.
- dTDP-glucose <-> dTDP-galactose in the cytosol. UDP-glucose 4-epimerase (EC 5.1.3.2), encoded by H16_B0283 or H16_B0226.
- D-Glucose 1-phosphate + dTTP -> dTDP-glucose + Diphosphate in the cytosol. glucose-1-phosphate thymidylyltransferase (EC 2.7.7.24), encoded by H16_A1864.

Genes: H16_B1642, H16_A1851, H16_A2909, H16_B0283, H16_B0226, H16_A1848, H16_A2906, H16_A2752, H16_A2893, H16_A1864, H16_A1850, H16_A2908, H16_A0802